AGORA2 Salmonella enterica subsp enterica serovar Dublin str SL1438: Thiamine metabolism
Organism: Salmonella enterica subsp enterica serovar Dublin str SL1438
14 reactions and 21 genes.

- 5-amino-1-(5-phospho-D-ribosyl)imidazole + H2O → 4-Amino-5-hydroxymethyl-2-methylpyrimidine + glycolaldehyde + 0.5 O2 + phosphate in the cytosol. 4-amino-5-hydroxymethyl-2-methylpyrimidine synthetase, encoded by SEEDSL_RS40575.
- 4-Amino-5-hydroxymethyl-2-methylpyrimidine + ATP → 4-Amino-2-methyl-5-phosphomethylpyrimidine + ADP + H+ in the cytosol. hydroxymethylpyrimidine kinase (ATP) (EC 2.7.1.49), encoded by SEEDSL_RS43870.
- 4-Amino-2-methyl-5-phosphomethylpyrimidine + ATP → 2-Methyl-4-amino-5-hydroxymethylpyrimidine diphosphate + ADP in the cytosol. phosphomethylpyrimidine kinase (EC 2.7.4.7), encoded by 687915.3.4006_18.peg.
- 2-Methyl-4-amino-5-hydroxymethylpyrimidine diphosphate + 4-Methyl-5-(2-phosphoethyl)-thiazole + H+ → Diphosphate + Thiamin monophosphate in the cytosol. thiamine-phosphate diphosphorylase (EC 2.5.1.3), encoded by SEEDSL_RS40570.
- ATP + Thiamin monophosphate → ADP + Thiamine diphosphate in the cytosol. thiamine-phosphate kinase (EC 2.7.4.16), encoded by SEEDSL_RS39595 or WP_000742083.1.
- 2-Methyl-4-amino-5-hydroxymethylpyrimidine diphosphate + 4-Methyl-5-[2-(phosphonooxy)ethyl]-1,3-thiazole-2-carboxylate + 2 H+ ⇌ CO2 + Diphosphate + Thiamin monophosphate in the cytosol. Thiamine-phosphate diphosphorylase, encoded by 687915.3.3303_5.peg.
- 5-amino-1-(5-phospho-D-ribosyl)imidazole + H2O + NAD+ → 4-Amino-2-methyl-5-phosphomethylpyrimidine + 2 Formate + 3 H+ + NADH in the cytosol. 4-amino-2-methyl-5-phosphomethylpyrimidine synthetase, no gene assigned.
- 5-amino-1-(5-phospho-D-ribosyl)imidazole + S-Adenosyl-L-methionine → 4-Amino-2-methyl-5-phosphomethylpyrimidine + carbon monoxide + 5-Deoxyadenosine + Formate + 2 H+ + L-methionine in the cytosol. 4-amino-2-methyl-5-phosphomethylpyrimidine synthetase, encoded by 687915.3.3304_16.peg.
- Adenylyl-[ThiS protein] + S-sulfanylcysteine-[IscS protein] + NADPH ⇌ AMP + HS-[IscS protein] + NADP+ + Thiocarboxy-[ThiS protein] in the cytosol. tRNA uracil 4-sulfurtransferase, encoded by 687915.3.3098_21.peg.
- 1-deoxy-D-xylulose 5-phosphate + Iminoglycine + Thiocarboxy-[ThiS protein] ⇌ 2-[(2R,5Z)-2-Carboxy-4-methylthiazol-5(2H)-ylidene]ethyl phosphate + 2 H2O + H+ + [ThiS protein] in the cytosol. Thiazole synthase, encoded by 687915.3.3300.peg.
- ATP + L-cysteine + 1-deoxy-D-xylulose 5-phosphate + L-tyrosine → 4-Hydroxy-benzyl alcohol + 4-Methyl-5-(2-phosphoethyl)-thiazole + L-alanine + AMP + CO2 + H2O + H+ + Diphosphate in the cytosol. thiazole phosphate synthesis, encoded by SEEDSL_RS40555 and (WP_001166833.1 or SEEDSL_RS40560) and SEEDSL_RS40565 and WP_000143871.1 and unknown genes.
- ATP + Thiamin → ADP + H+ + Thiamin monophosphate in the cytosol. thiamine kinase (EC 2.7.1.89), encoded by WP_001257327.1 or SEEDSL_RS35710.
- H2O + Thiamin → 4-Amino-5-hydroxymethyl-2-methylpyrimidine + 4-Methyl-5-(2-hydroxyethyl)-thiazole + H+ in the cytosol. thiaminase (EC 3.5.99.2), encoded by SEEDSL_RS28910 or WP_001237059.1.
- 4-Methyl-5-(2-hydroxyethyl)-thiazole + ATP → 4-Methyl-5-(2-phosphoethyl)-thiazole + ADP + H+ in the cytosol. hydroxyethylthiazole kinase (EC 2.7.1.50), encoded by WP_001182156.1 or SEEDSL_RS43875.